Propanoate metabolism in Roseburia intestinalis L1 82
Subsystem of AGORA2 Roseburia intestinalis L1 82, a genome-scale metabolic model of Roseburia intestinalis L1 82, version 2.01. It holds 3 reactions and 3 genes.

1. 2-Oxobutanoate formate lyase, EC 2.3.1.54
   2-Oxobutanoate + Coenzyme A → Formate + Propanoyl-CoA  (cytosol)
   Genes: 536231.5.peg.1108
   MetaNetX MNXR3938

2. Phosphate acetyltransferase, EC 2.3.1.8
   hydrogenphosphate + Propanoyl-CoA → Coenzyme A + Propanoyl phosphate  (cytosol)
   Genes: 536231.5.peg.3216
   MetaNetX MNXR4501

3. Propionate kinase, EC 2.7.2.1
   ADP + Propanoyl phosphate ⇌ ATP + Propionate  (cytosol)
   Genes: 536231.5.peg.3056
   MetaNetX MNXR4375